Citric acid cycle in Propionibacterium avidum 44067
Subsystem of AGORA 1.03 Propionibacterium avidum 44067, a genome-scale metabolic model of Propionibacterium avidum 44067. It holds 23 reactions and 26 genes.

- Citrate <=> Isocitrate in the cytosol. Aconitase (EC 4.2.1.3), encoded by 1170318.3.peg.1169.
- cis-Aconitate + H2O <=> Isocitrate in the cytosol. aconitase (half-reaction B, Isocitrate hydro-lyase) (EC 4.2.1.3), encoded by unknown gene and g.30858.CDS.1654.
- Isocitrate + NADP+ => 2-Oxoglutarate + CO2 + NADPH in the cytosol. Isocitrate Dehydrogenase (NADP), encoded by 1170318.3.peg.461.
- CO2 + Reduced ferredoxin + Succinyl-CoA <=> 2-Oxoglutarate + CoA + Oxidized ferredoxin + H+ in the cytosol. 2-oxoglutarate synthase (rev), encoded by 1170318.3.peg.296 or 1170318.3.peg.297.
- 2-Oxoglutarate + H+ + Thiamine diphosphate => 3-Carboxy-1-hydroxypropyl-ThPP + CO2 in the cytosol. 2-oxoglutarate dehydrogenase, encoded by g.30858.CDS.382.
- 3-Carboxy-1-hydroxypropyl-ThPP + lipoamide <=> S-Succinyldihydrolipoamide + Thiamine diphosphate in the cytosol. 3-Carboxy-1-hydroxypropyl-ThPP:lipoamide, encoded by g.30858.CDS.382.
- Citrate <=> cis-Aconitate + H2O in the cytosol. aconitase (half-reaction A, Citrate hydro-lyase) (EC 4.2.1.3), encoded by g.30858.CDS.1654 and unknown gene.
- Citrate => acetate + Oxaloacetate in the cytosol. Citrate Lyase (EC 4.1.3.6), encoded by g.30858.CDS.763.
- (S)-malate(2-) + NAD+ <=> H+ + NADH + Oxaloacetate in the cytosol. Malate Dehydrogenase (EC 1.1.1.299, 1.1.1.37), encoded by 1170318.3.peg.459.
- ITP(3-) + Oxaloacetate <=> CO2 + IDP(3-) + Phosphoenolpyruvate in the cytosol. ITP oxaloacetate carboxy lyase adding ITP phosphoenolpyruvate forming, encoded by g.30858.CDS.1153.
- ATP + Oxaloacetate <=> ADP + CO2 + Phosphoenolpyruvate in the cytosol. phosphoenolpyruvate carboxykinase, no gene assigned.
- Citrate + CoA + H+ => Acetyl-CoA + H2O + Oxaloacetate in the cytosol. Oxaloacetate synthase, irreversible, encoded by 1170318.3.peg.2248 or 1170318.3.peg.817.
- FADH2 + Ubiquinone-8 <=> FAD + Ubiquinol-8 in the cytosol. succinate dehyrdogenase, encoded by (g.30858.CDS.194 or g.30858.CDS.1198) and (g.30858.CDS.919 or g.30858.CDS.1054).
- Fumarate + Menaquinol 8 => Menaquinone 8 + Succinate in the cytosol. fumarate reductase, encoded by (1170318.3.peg.1292 and 1170318.3.peg.1293 and 1170318.3.peg.1294) or (1170318.3.peg.802 and 1170318.3.peg.803 and 1170318.3.peg.804).
- Menaquinone 8 + Succinate => Fumarate + Menaquinol 8 in the cytosol. succinate dehydrogenase (irreversible) (menaquinone8), encoded by (1170318.3.peg.1292 and 1170318.3.peg.1293 and 1170318.3.peg.1294) or (1170318.3.peg.802 and 1170318.3.peg.803 and 1170318.3.peg.804).
- 2-Demethylmenaquinol 8 + Fumarate => 2-Demethylmenaquinone 8 + Succinate in the cytosol. fumarate reductase (EC 1.3.99.1), encoded by (1170318.3.peg.1292 and 1170318.3.peg.1293 and 1170318.3.peg.1294) or (1170318.3.peg.802 and 1170318.3.peg.803 and 1170318.3.peg.804).
- FAD + Succinate <=> FADH2 + Fumarate in the cytosol. succinate dehydrogenase (EC 1.3.5.1), encoded by (g.30858.CDS.1054 or g.30858.CDS.919) and (g.30858.CDS.194 or g.30858.CDS.1198) and unknown gene.
- Fumarate + Ubiquinol-8 => Ubiquinone-8 + Succinate in the cytosol. fumarate reductase, no gene assigned.
- Ubiquinone-8 + Succinate => Fumarate + Ubiquinol-8 in the cytosol. succinate dehydrogenase (irreversible), encoded by (1170318.3.peg.1292 and 1170318.3.peg.1293 and 1170318.3.peg.1294) or (1170318.3.peg.802 and 1170318.3.peg.803 and 1170318.3.peg.804).
- Fumarate + H2O <=> (S)-malate(2-) in the cytosol. Fumarase (EC 4.2.1.2), encoded by 1170318.3.peg.2229.
- (S)-malate(2-) + NAD+ => CO2 + NADH + pyruvate in the cytosol. malic enzyme (NAD) (EC 1.1.1.38, 1.1.1.39), encoded by g.30858.CDS.1370 or g.30858.CDS.1709.
- ATP + CoA + Succinate <=> ADP + phosphate + Succinyl-CoA in the cytosol. succinyl-CoA synthetase (ADP-forming) (EC 6.2.1.5), encoded by 1170318.3.peg.444 or 1170318.3.peg.445.
- dihydrolipoamide + Succinyl-CoA => S-Succinyldihydrolipoamide + CoA in the cytosol. succinyl-CoA:enzyme N6-(dihydrolipoyl)lysine S-succinyltransferase, irreversible, encoded by g.30858.CDS.382.

Genes: g.30858.CDS.382, 1170318.3.peg.1169, g.30858.CDS.1654, g.30858.CDS.763, 1170318.3.peg.1292, 1170318.3.peg.1293, 1170318.3.peg.1294, 1170318.3.peg.802, 1170318.3.peg.803, 1170318.3.peg.804, 1170318.3.peg.2229, 1170318.3.peg.461, 1170318.3.peg.459, g.30858.CDS.1370, g.30858.CDS.1709, g.30858.CDS.1153, 1170318.3.peg.2248, 1170318.3.peg.817, 1170318.3.peg.296, 1170318.3.peg.297, g.30858.CDS.1054, g.30858.CDS.919, g.30858.CDS.194, g.30858.CDS.1198, 1170318.3.peg.444, 1170318.3.peg.445